# Cardiolipin Biosynthesis CL(10:0/12:0/i-19:0/24:0) (SMP0176922, PW178614)

Organism: Homo sapiens
Category: Metabolic

## Description
Cardiolipin (CL) is an important component of the inner mitochondrial membrane where it constitutes about 20% of the total lipid composition. It is essential for the optimal function of numerous enzymes that are involved in mitochondrial energy metabolism (Wikipedia). Cardiolipin biosynthesis occurs mainly in the mitochondria, but there also exists an alternative synthesis route for CDP-diacylglycerol that takes place in the endoplasmic reticulum. This second route may supplement this pathway. All membrane-localized enzymes are coloured dark green in the image. First, dihydroxyacetone phosphate (or glycerone phosphate) from glycolysis is used by the cytosolic enzyme glycerol-3-phosphate dehydrogenase [NAD(+)] to synthesize sn-glycerol 3-phosphate. Second, the mitochondrial outer membrane enzyme glycerol-3-phosphate acyltransferase esterifies an acyl-group to the sn-1 position of sn-glycerol 3-phosphate to form 1-acyl-sn-glycerol 3-phosphate (lysophosphatidic acid or LPA). Third, the enzyme 1-acyl-sn-glycerol-3-phosphate acyltransferase converts LPA into phosphatidic acid (PA or 1,2-diacyl-sn-glycerol 3-phosphate) by esterifying an acyl-group to the sn-2 position of the glycerol backbone. PA is then transferred to the inner mitochondrial membrane to continue cardiolipin synthesis. Fourth, magnesium-dependent phosphatidate cytidylyltransferase catalyzes the conversion of PA into CDP-diacylglycerol. Fifth, CDP-diacylglycerol--glycerol-3-phosphate 3-phosphatidyltransferase synthesizes phosphatidylglycerophosphate (PGP). Sixth, phosphatidylglycerophosphatase and protein-tyrosine phosphatase dephosphorylates PGP to form phosphatidylglycerol (PG). Last, cardiolipin synthase catalyzes the synthesis of cardiolipin by transferring a phosphatidyl group from a second CDP-diacylglycerol to PG. It requires a divalent metal cation cofactor.

## References
PMID 16678169, PMID 21173190, PMID 22409430, PMID 16460752, PMID 24549054, PMID 7772607, PMID 14702039, PMID 17974005